Nucleotides in an organism or community that the file does not name
Subsystem of SRR9205748.asm1 (Gibbons-Lab/2021_microbiome_course_data), a genome-scale metabolic model of an organism or community that the file does not name. It holds 7 reactions and 7 genes.
The model file names no subsystems; reactions are grouped by the subsystem or pathway that their identifiers have in BiGG, VMH, KEGG or MetaCyc, so a group may be only a fragment of its pathway.

reaction | equation | compartment | EC | gene rule | PMID
Adenylate kinase (d form) | DAMP + DATP <-> 2 DADP | cytosol | - | k141_75_58 | -
3'-Phospho-5'-adenylyl sulfate 3'-phosphohydrolase | H2O + 3'-Phosphoadenylyl sulfate -> Adenosine 5'-phosphosulfate + Phosphate | cytosol | 3.1.3.7 | k141_5_71 | -
Adenylate kinase | CMP + CTP <-> 2 CDP | cytosol | - | k141_75_58 | -
Adenylate kinase | CTP + DCMP <-> CDP + DCDP | cytosol | - | k141_75_58 | -
Nucleoside-diphosphatase (dUDP) | DUDP + H2O -> DUMP + H+ + Phosphate | cytosol | 3.6.1.23 | k141_64_119 | -
Nucleoside-diphosphate kinase (ATP dIDP) | ATP + DIDP; 2'-deoxyinosine-5'-diphosphate(3-) <-> ADP + DITP(4-) | cytosol | 2.7.4.6 | k141_44_90 or k141_75_58 | -
Sulfate adenylyltransferase | ATP + H+ + Sulfate -> Adenosine 5'-phosphosulfate + Diphosphate | cytosol | 2.7.7.4 | k141_5_73 or (k141_5_74 and k141_5_75) | -